Cardiolipin Biosynthesis CL(18:1(9Z)/18:2(9Z,12Z)/18:2(9Z,12Z)/16:1(9Z)) (SMP0070999, PW072015)

Organism: Mus musculus
Category: Metabolic

Summary:
Cardiolipin (CL) is an important component of the inner mitochondrial membrane where it constitutes about 20% of the total lipid composition. It is essential for the optimal function of numerous enzymes that are involved in mitochondrial energy metabolism (Wikipedia). Cardiolipin biosynthesis occurs mainly in the mitochondria, but there also exists an alternative synthesis route for CDP-diacylglycerol that takes place in the endoplasmic reticulum. This second route may supplement this pathway. All membrane-localized enzymes are coloured dark green in the image. First, dihydroxyacetone phosphate (or glycerone phosphate) from glycolysis is used by the cytosolic enzyme glycerol-3-phosphate dehydrogenase [NAD(+)] to synthesize sn-glycerol 3-phosphate. Second, the mitochondrial outer membrane enzyme glycerol-3-phosphate acyltransferase esterifies an acyl-group to the sn-1 position of sn-glycerol 3-phosphate to form 1-acyl-sn-glycerol 3-phosphate (lysophosphatidic acid or LPA). Third, the enzyme 1-acyl-sn-glycerol-3-phosphate acyltransferase converts LPA into phosphatidic acid (PA or 1,2-diacyl-sn-glycerol 3-phosphate) by esterifying an acyl-group to the sn-2 position of the glycerol backbone. PA is then transferred to the inner mitochondrial membrane to continue cardiolipin synthesis. Fourth, magnesium-dependent phosphatidate cytidylyltransferase catalyzes the conversion of PA into CDP-diacylglycerol. Fifth, CDP-diacylglycerol--glycerol-3-phosphate 3-phosphatidyltransferase synthesizes phosphatidylglycerophosphate (PGP). Sixth, phosphatidylglycerophosphatase and protein-tyrosine phosphatase dephosphorylates PGP to form phosphatidylglycerol (PG). Last, cardiolipin synthase catalyzes the synthesis of cardiolipin by transferring a phosphatidyl group from a second CDP-diacylglycerol to PG. It requires a divalent metal cation cofactor.

Proteins:
Glycerol-3-phosphate acyltransferase 1, mitochondrial (Gpam, Q61586); Phosphatidylglycerophosphatase and protein-tyrosine phosphatase 1 (Ptpmt1, Q66GT5); CDP-diacylglycerol--glycerol-3-phosphate 3-phosphatidyltransferase, mitochondrial (Pgs1, Q8BHF7); Phosphatidate cytidylyltransferase 2 (Cds2, Q99L43); 1-acyl-sn-glycerol-3-phosphate acyltransferase epsilon (Agpat5, Q9D1E8); Cardiolipin synthase (CMP-forming) (Crls1, Q80ZM8); Glycerol-3-phosphate dehydrogenase [NAD(+)], cytoplasmic (Gpd1, P13707)

Metabolites:
CDP-DG(18:1(9Z)/18:2(9Z,12Z)); CDP-DG(18:2(9Z,12Z)/16:1(9Z)); CL(18:1(9Z)/18:2(9Z,12Z)/18:2(9Z,12Z)/16:1(9Z)); Coenzyme A; Cytidine monophosphate; Cytidine triphosphate; Dihydroxyacetone phosphate; Glycerol 3-phosphate; Hydrogen Ion; LPA(18:1(9Z)/0:0); Linoleoyl-CoA; NAD; NADH; Oleoyl-CoA; PA(18:1(9Z)/18:2(9Z,12Z)); PG(18:1(9Z)/18:2(9Z,12Z)); PGP(18:1(9Z)/18:2(9Z,12Z)); Phosphate; Pyrophosphate; Water

Reactions:
1. NADH + Dihydroxyacetone phosphate + Hydrogen Ion => NAD + Glycerol 3-phosphate; enzyme: Glycerol-3-phosphate dehydrogenase [NAD(+)], cytoplasmic (Gpd1)
2. Oleoyl-CoA + Glycerol 3-phosphate => Coenzyme A + LPA(18:1(9Z)/0:0); enzyme: Glycerol-3-phosphate acyltransferase 1, mitochondrial (Gpam)
3. Linoleoyl-CoA + LPA(18:1(9Z)/0:0) => Coenzyme A + PA(18:1(9Z)/18:2(9Z,12Z)); enzyme: 1-acyl-sn-glycerol-3-phosphate acyltransferase epsilon (Agpat5)
4. Transport: PA(18:1(9Z)/18:2(9Z,12Z)) [Mitochondrial Outer Membrane] => PA(18:1(9Z)/18:2(9Z,12Z)) [Mitochondrial Inner Membrane]
5. Cytidine triphosphate + PA(18:1(9Z)/18:2(9Z,12Z)) => CDP-DG(18:1(9Z)/18:2(9Z,12Z)) + Pyrophosphate; enzyme: Phosphatidate cytidylyltransferase 2 (Cds2); EC 2.7.7.41
6. CDP-DG(18:1(9Z)/18:2(9Z,12Z)) + Glycerol 3-phosphate => Cytidine monophosphate + PGP(18:1(9Z)/18:2(9Z,12Z)); enzyme: CDP-diacylglycerol--glycerol-3-phosphate 3-phosphatidyltransferase, mitochondrial (Pgs1); EC 2.7.8.5
7. Water + PGP(18:1(9Z)/18:2(9Z,12Z)) => PG(18:1(9Z)/18:2(9Z,12Z)) + Phosphate; enzyme: Phosphatidylglycerophosphatase and protein-tyrosine phosphatase 1 (Ptpmt1)
8. PG(18:1(9Z)/18:2(9Z,12Z)) + CDP-DG(18:2(9Z,12Z)/16:1(9Z)) => Cytidine monophosphate + CL(18:1(9Z)/18:2(9Z,12Z)/18:2(9Z,12Z)/16:1(9Z)); enzyme: Cardiolipin synthase (CMP-forming) (Crls1)

Linked pathways:
Glycolysis via Dihydroxyacetone phosphate